Benzoxazinoid biosynthesis in Listeria monocytogenes serotype 1/2a (strain 08-5578)
Subsystem of Path2Models BMID000000140320, a genome-scale metabolic model of Listeria monocytogenes serotype 1/2a (strain 08-5578). It holds 1 reaction and 3 genes.
The model assigns no subsystems; reactions are grouped by the KEGG pathway of their KEGG reaction, so a group may be only a fragment of its pathway. Arrows are two-way because the pipeline did not curate directions.

- indole + D-glyceraldehyde 3-phosphate <-> (1S,2R)-1-C-(indol-3-yl)glycerol 3-phosphate(2-) in the intracellular. (1S,2R)-1-C-(indol-3-yl)glycerol 3-phosphate D-glyceraldehyde-3-phosphate-lyase (EC 4.1.2.8, 4.2.1.20), encoded by LM5578_1774 or MetaCyc_GJ8G_1777_MONOMER or MetaCyc_GJ8G_1778_MONOMER.